One subsystem of Path2Models BMID000000140287, a genome-scale metabolic model of Saccharomonospora viridis (strain ATCC 15386 / DSM 43017 / JCM 3036 / NBRC 12207 / P101): 11 reactions and 7 genes.
The model assigns no subsystems; reactions are grouped by the KEGG pathway of their KEGG reaction, so a group may be only a fragment of its pathway. Arrows are two-way because the pipeline did not curate directions.

1. R05664, EC 1.2.1.28, 1.2.1.7
   H2O + m-tolualdehyde + NADP(+) <-> H(+) + H(+) + m-toluate + NADPH  (intracellular)
   Genes: Svir_20250

2. R05663, EC 1.2.1.28, 1.2.1.7
   H2O + NADP(+) + o-tolualdehyde <-> H(+) + H(+) + NADPH + o-toluate  (intracellular)
   Genes: Svir_20250

3. 4-Methylbenzyl alcohol:NAD+ oxidoreductase, EC 1.1.1.90
   H(+) + NADH(2-) + p-tolualdehyde <-> 4-methylbenzyl alcohol + NAD(+)  (intracellular)
   Genes: Svir_28790 or MetaCyc_GHAV_2866_MONOMER

4. R05347, EC 1.1.1.90
   H(+) + NADH(2-) + m-tolualdehyde <-> 3-methylbenzyl alcohol + NAD(+)  (intracellular)
   Genes: Svir_28790 or MetaCyc_GHAV_2866_MONOMER

5. R05348, EC 1.1.1.90
   H(+) + NADH(2-) + o-tolualdehyde <-> 2-Methylbenzyl alcohol + NAD(+)  (intracellular)
   Genes: Svir_28790

6. R05247, EC 1.13.11.-, 1.14.12.-
   H(+) + NADH(2-) + dioxygen + p-cumate <-> cis-5,6-dihydroxy-4-isopropylcyclohexa-1,3-dienecarboxylate + NAD(+)  (intracellular)
   Genes: Svir_18750

7. acetaldehyde:NAD+ oxidoreductase (CoA-acetylating), EC 1.2.1.10
   H(+) + NADH(2-) + acetyl-CoA(4-) <-> CoA + acetaldehyde + NAD(+)  (intracellular)
   Genes: MetaCyc_GHAV_2641_MONOMER

8. p-Methylbenzaldehyde:NADP+ oxidoreductase, EC 1.2.1.28, 1.2.1.7
   H2O + p-tolualdehyde + NADP(+) <-> H(+) + H(+) + p-toluate + NADPH  (intracellular)
   Genes: Svir_20250

9. R02601, EC 4.2.1.-, 4.2.1.80
   H2O + 2-Hydroxy-2,4-pentadienoate <-> 4-hydroxy-2-oxopentanoate  (intracellular)
   Genes: MetaCyc_GHAV_898_MONOMER or MetaCyc_GHAV_2056_MONOMER

10. R05297, EC 4.2.1.132, 4.2.1.80
   2-Hydroxy-cis-hex-2,4-dienoate + H2O <-> 4-hydroxy-2-oxohexanoate  (intracellular)

11. R05298, EC 4.1.3.-, 4.1.3.39
   pyruvate + propanal <-> 4-hydroxy-2-oxohexanoate  (intracellular)

Genes: Svir_20250, Svir_28790, MetaCyc_GHAV_2866_MONOMER, Svir_18750, MetaCyc_GHAV_2641_MONOMER, MetaCyc_GHAV_898_MONOMER, MetaCyc_GHAV_2056_MONOMER

Subsystem: Xylene degradation